Lactobacillus reuteri strain RC-14 (Tjmoutinho/Lactobacillus): Pentose and glucuronate interconversions
Organism: Limosilactobacillus reuteri
10 reactions and 14 genes.
The model file names no subsystems; reactions are grouped by the subsystem or pathway that their identifiers have in BiGG, VMH, KEGG or MetaCyc, so a group may be only a fragment of its pathway.

1. ATP:D-ribulose 5-phosphotransferase, EC 2.7.1.16, 2.7.1.47
   ATP + D-Ribulose <-> ADP + H+ + D-Ribulose5-phosphate  (cytosol)
   Genes: 1598_._370_._peg_._1248 or 1598_._370_._peg_._1623

2. D-xylose aldose-ketose-isomerase, EC 5.3.1.5
   Xylose <-> D-Lyxulose  (cytosol)
   Genes: 1598_._370_._peg_._1990

3. ATP:D-xylulose 5-phosphotransferase, EC 2.7.1.17
   ATP + D-Lyxulose <-> ADP + H+ + D-Xylulose5-phosphate  (cytosol)
   Genes: 1598_._370_._peg_._1987

4. L-ribulose-5-phosphate 4-epimerase, EC 5.1.3.4
   L-ribulose-5-phosphate <-> D-Xylulose5-phosphate  (cytosol)
   Genes: 1598_._370_._peg_._1249

5. UTP:alpha-D-glucose-1-phosphate uridylyltransferase, EC 2.7.7.9
   UTP + Glucose-1-phosphate <-> PPi + UDP-glucose  (cytosol)
   Genes: 1598_._370_._peg_._711

6. L-Arabitol:NADP+ 1-oxidoreductase, EC 1.1.1.21
   NADP + L-Lyxitol <-> NADPH + H+ + L-Arabinose  (cytosol)
   Genes: 1598_._370_._peg_._1252 or 1598_._370_._peg_._1253 or 1598_._370_._peg_._1483 or 1598_._370_._peg_._2036 or 1598_._370_._peg_._485

7. L-Arabinose aldose-ketose-isomerase, EC 5.3.1.4
   L-Arabinose <-> L-Ribulose  (cytosol)
   Genes: 1598_._370_._peg_._1250

8. ATP:L-ribulose 5-phosphotransferase, EC 2.7.1.16
   ATP + L-Ribulose <-> ADP + H+ + L-ribulose-5-phosphate  (cytosol)
   Genes: 1598_._370_._peg_._1248

9. L-ribulose-5-phosphate 3-epimerase, EC 5.-.-.-, 5.1.3.1, 5.1.3.22
   L-ribulose-5-phosphate <-> L-Xylulose 5-phosphate  (cytosol)
   Genes: 1598_._370_._peg_._1892

10. L-xylulose 1-phosphate glycolaldehyde-lyase (glycerone-phosphate-forming), EC 4.1.2.19
   L-Xylulose 1-phosphate <-> Glycerone-phosphate + Glycolaldehyde  (cytosol)
   Genes: 1598_._370_._peg_._1233